One subsystem of Lactobacillus salivarius NIAS840 (Tjmoutinho/Lactobacillus), a genome-scale metabolic model of Ligilactobacillus salivarius NIAS840: 6 reactions and 7 genes.
The model file names no subsystems; reactions are grouped by the subsystem or pathway that their identifiers have in BiGG, VMH, KEGG or MetaCyc, so a group may be only a fragment of its pathway.

reaction | equation | compartment | EC | gene rule | PMID
D-xylose aldose-ketose-isomerase | Xylose ⇌ D-Lyxulose | cytosol | 5.3.1.5 | 1029822_._3_._peg_._868 | -
UTP:alpha-D-glucose-1-phosphate uridylyltransferase | UTP + Glucose-1-phosphate ⇌ PPi + UDP-glucose | cytosol | 2.7.7.9 | 1029822_._3_._peg_._250 | -
L-ribulose-5-phosphate 3-epimerase | L-ribulose-5-phosphate ⇌ L-Xylulose 5-phosphate | cytosol | 5.-.-.-, 5.1.3.1, 5.1.3.22 | 1029822_._3_._peg_._264 or 1029822_._3_._peg_._473 | -
L-Arabitol:NADP+ 1-oxidoreductase | NADP + L-Lyxitol ⇌ NADPH + H+ + L-Arabinose | cytosol | 1.1.1.21 | 1029822_._3_._peg_._1841 | -
L-Arabinose aldose-ketose-isomerase | L-Arabinose ⇌ L-Ribulose | cytosol | 5.3.1.4 | 1029822_._3_._peg_._587 | -
L-xylulose 1-phosphate glycolaldehyde-lyase (glycerone-phosphate-forming) | L-Xylulose 1-phosphate ⇌ Glycerone-phosphate + Glycolaldehyde | cytosol | 4.1.2.19 | 1029822_._3_._peg_._480 | -

Genes: 1029822_._3_._peg_._587, 1029822_._3_._peg_._868, 1029822_._3_._peg_._250, 1029822_._3_._peg_._264, 1029822_._3_._peg_._473, 1029822_._3_._peg_._1841, 1029822_._3_._peg_._480

Subsystem: Pentose and glucuronate interconversions